# Cardiolipin Biosynthesis CL(20:4(5Z,8Z,11Z,14Z)/18:4(6Z,9Z,12Z,15Z)/22:5(4Z,7Z,10Z,13Z,16Z)/22:5(7Z,10Z,13Z,16Z,19Z)) (SMP0707736)

Organism: Rattus norvegicus
Category: Metabolite Pathway / Metabolic

## Summary
Cardiolipin (CL) is an important component of the inner mitochondrial membrane where it constitutes about 20% of the total lipid composition. It is essential for the optimal function of numerous enzymes that are involved in mitochondrial energy metabolism (Wikipedia). Cardiolipin biosynthesis occurs mainly in the mitochondria, but there also exists an alternative synthesis route for CDP-diacylglycerol that takes place in the endoplasmic reticulum. This second route may supplement this pathway. All membrane-localized enzymes are coloured dark green in the image. First, dihydroxyacetone phosphate (or glycerone phosphate) from glycolysis is used by the cytosolic enzyme glycerol-3-phosphate dehydrogenase [NAD(+)] to synthesize sn-glycerol 3-phosphate. Second, the mitochondrial outer membrane enzyme glycerol-3-phosphate acyltransferase esterifies an acyl-group to the sn-1 position of sn-glycerol 3-phosphate to form 1-acyl-sn-glycerol 3-phosphate (lysophosphatidic acid or LPA). Third, the enzyme 1-acyl-sn-glycerol-3-phosphate acyltransferase converts LPA into phosphatidic acid (PA or 1,2-diacyl-sn-glycerol 3-phosphate) by esterifying an acyl-group to the sn-2 position of the glycerol backbone. PA is then transferred to the inner mitochondrial membrane to continue cardiolipin synthesis. Fourth, magnesium-dependent phosphatidate cytidylyltransferase catalyzes the conversion of PA into CDP-diacylglycerol. Fifth, CDP-diacylglycerol--glycerol-3-phosphate 3-phosphatidyltransferase synthesizes phosphatidylglycerophosphate (PGP). Sixth, phosphatidylglycerophosphatase and protein-tyrosine phosphatase dephosphorylates PGP to form phosphatidylglycerol (PG). Last, cardiolipin synthase catalyzes the synthesis of cardiolipin by transferring a phosphatidyl group from a second CDP-diacylglycerol to PG. It requires a divalent metal cation cofactor.

## References
PMID 15057822, PMID 22673903, PMID 15489334, PMID 15632090